Transport, extracellular in Mycolicibacterium phlei
Subsystem of KBase model GCF_001583415.1, a genome-scale metabolic model of Mycolicibacterium phlei. It holds 3 reactions and 3 genes.
The model file names no subsystems; reactions are grouped by the subsystem or pathway that their identifiers have in BiGG, VMH, KEGG or MetaCyc, so a group may be only a fragment of its pathway.

1. Na+/Proline-L symporter (rxn05221_c0)
   L-Proline [extracellular space] + Na+ [extracellular space] <=> L-Proline [cytosol] + Na+ [cytosol]
   Genes: MPHLCCUG_RS22140 or MPHLCCUG_RS20970

2. D-mannose transport in via proton symport (rxn05611_c0)
   H+ [extracellular space] + D-Mannose [extracellular space] <=> H+ [cytosol] + D-Mannose [cytosol]
   Genes: MPHLCCUG_RS15875

3. calcium transport in/out via proton antiporter (rxn05514_c0), EC 2.A.19.-.-
   Ca2+ [extracellular space] + H+ [cytosol] => Ca2+ [cytosol] + H+ [extracellular space]